Organism: Homo sapiens
Category: Metabolite Pathway / Metabolic

Description
A triglyceride (TG, triacylglycerol, TAG, or triacylglyceride) is an ester derived from glycerol and three fatty acids. Triglycerides are the main constituents of body fat in humans and other animals, as well as vegetable fat. They are also present in the blood to enable the bidirectional transference of adipose fat and blood glucose from the liver, and are a major component of human skin oils. (Wikipedia) De novo biosynthesis of triglycerides is also known as the phosphatidic acid pathway, and it is mainly associated with the liver and adipose tissue. All membrane-localized enzymes are coloured dark green in the image. First, dihydroxyacetone phosphate (or glycerone phosphate) from glycolysis is used by the cytosolic enzyme glycerol-3-phosphate dehydrogenase [NAD(+)] to synthesize sn-glycerol 3-phosphate. Second, the mitochondrial outer membrane enzyme glycerol-3-phosphate acyltransferase esterifies an acyl-group to the sn-1 position of sn-glycerol 3-phosphate to form 1-acyl-sn-glycerol 3-phosphate (lysophosphatidic acid or LPA). The next three steps are localized to the endoplasmic reticulum membrane. The enzyme 1-acyl-sn-glycerol-3-phosphate acyltransferase converts LPA into phosphatidic acid (1,2-diacyl-sn-glycerol 3-phosphate) by esterifying an acyl-group to the sn-2 position of the glycerol backbone. Next, magnesium-dependent phosphatidate phosphatase catalyzes the conversion of phosphatidic acid into diacylglycerol. Last, the enzyme diacylglycerol O-acyltransferase synthesizes triacylglycerol from diacylglycerol and a fatty acyl-CoA.

Reactions and transport
1. NADH + Dihydroxyacetone phosphate + Hydrogen Ion => NAD + Glycerol 3-phosphate; enzyme: Glycerol-3-phosphate dehydrogenase [NAD(+)], cytoplasmic (GPD1)
2. Pentadecanoyl-CoA + Glycerol 3-phosphate => Coenzyme A + LPA(15:0/0:0); enzyme: Glycerol-3-phosphate acyltransferase 1, mitochondrial (GPAM)
3. LPA(15:0/0:0) + Erucoyl-CoA => Coenzyme A + PA(15:0/22:1(13Z)); enzyme: 1-acyl-sn-glycerol-3-phosphate acyltransferase alpha (AGPAT1)
4. PA(15:0/22:1(13Z)) + Water => DG(15:0/22:1(13Z)/0:0) + Phosphate; enzyme: Phosphatidate phosphatase LPIN1 (LPIN1)
5. DG(15:0/22:1(13Z)/0:0) + Adrenoyl-CoA => Coenzyme A + TG(15:0/22:1(13Z)/22:4(7Z,10Z,13Z,16Z)); enzyme: Diacylglycerol O-acyltransferase 1 (DGAT1)

Linked pathways
Glycolysis via Dihydroxyacetone phosphate

Proteins
Glycerol-3-phosphate acyltransferase 1, mitochondrial (GPAM, Q9HCL2); Glycerol-3-phosphate dehydrogenase [NAD(+)], cytoplasmic (GPD1, P21695); 1-acyl-sn-glycerol-3-phosphate acyltransferase alpha (AGPAT1, Q99943); Diacylglycerol O-acyltransferase 1 (DGAT1, O75907); Phosphatidate phosphatase LPIN1 (LPIN1, Q14693)

Metabolites
Adrenoyl-CoA; Coenzyme A; DG(15:0/22:1(13Z)/0:0); Dihydroxyacetone phosphate; Erucoyl-CoA; Glycerol 3-phosphate; Hydrogen Ion; LPA(15:0/0:0); NAD; NADH; PA(15:0/22:1(13Z)); Pentadecanoyl-CoA; Phosphate; TG(15:0/22:1(13Z)/22:4(7Z,10Z,13Z,16Z)); Water

References
PMID 18238778, PMID 21873652, PMID 16214399, PMID 8944226, PMID 24549054, PMID 7772607, PMID 14702039, PMID 17974005

Pathway: De Novo Triacylglycerol Biosynthesis TG(15:0/22:1(13Z)/22:4(7Z,10Z,13Z,16Z)) (SMP0017270, PW018145)